Cardiolipin Biosynthesis CL(18:1(9Z)/18:4(6Z,9Z,12Z,15Z)/22:5(4Z,7Z,10Z,13Z,16Z)/20:5(5Z,8Z,11Z,14Z,17Z)) (PW298175)

Organism: Mus musculus
Category: Metabolic
Propagated by homology from PW216802

Summary:
Cardiolipin (CL) is an important component of the inner mitochondrial membrane where it constitutes about 20% of the total lipid composition. It is essential for the optimal function of numerous enzymes that are involved in mitochondrial energy metabolism (Wikipedia). Cardiolipin biosynthesis occurs mainly in the mitochondria, but there also exists an alternative synthesis route for CDP-diacylglycerol that takes place in the endoplasmic reticulum. This second route may supplement this pathway. All membrane-localized enzymes are coloured dark green in the image. First, dihydroxyacetone phosphate (or glycerone phosphate) from glycolysis is used by the cytosolic enzyme glycerol-3-phosphate dehydrogenase [NAD(+)] to synthesize sn-glycerol 3-phosphate. Second, the mitochondrial outer membrane enzyme glycerol-3-phosphate acyltransferase esterifies an acyl-group to the sn-1 position of sn-glycerol 3-phosphate to form 1-acyl-sn-glycerol 3-phosphate (lysophosphatidic acid or LPA). Third, the enzyme 1-acyl-sn-glycerol-3-phosphate acyltransferase converts LPA into phosphatidic acid (PA or 1,2-diacyl-sn-glycerol 3-phosphate) by esterifying an acyl-group to the sn-2 position of the glycerol backbone. PA is then transferred to the inner mitochondrial membrane to continue cardiolipin synthesis. Fourth, magnesium-dependent phosphatidate cytidylyltransferase catalyzes the conversion of PA into CDP-diacylglycerol. Fifth, CDP-diacylglycerol--glycerol-3-phosphate 3-phosphatidyltransferase synthesizes phosphatidylglycerophosphate (PGP). Sixth, phosphatidylglycerophosphatase and protein-tyrosine phosphatase dephosphorylates PGP to form phosphatidylglycerol (PG). Last, cardiolipin synthase catalyzes the synthesis of cardiolipin by transferring a phosphatidyl group from a second CDP-diacylglycerol to PG. It requires a divalent metal cation cofactor.

Reactions among these elements:
1. Dihydroxyacetone phosphate + NADH => Glycerol 3-phosphate + NAD; catalyst: Glycerol-3-phosphate dehydrogenase [NAD(+)], cytoplasmic (Gpd1)
2. Oleoyl-CoA + Glycerol 3-phosphate => Coenzyme A + LysoPA(18:1(9Z)/0:0); catalyst: Glycerol-3-phosphate acyltransferase (Gpam), glycerol-3-phosphate acyltransferase
3. LysoPA(18:1(9Z)/0:0) + Stearidonoyl-CoA => Coenzyme A + PA(18:1(9Z)/18:4(6Z,9Z,12Z,15Z)); catalyst: 1-Acyl-sn-glycerol-3-phosphate acyltransferase epsilon

Proteins:
Glycerol-3-phosphate dehydrogenase [NAD(+)], cytoplasmic (Gpd1, P13707); Glycerol-3-phosphate dehydrogenase [NAD(+)], cytoplasmic (Gpd1, Q5DTS5); 1-Acyl-sn-glycerol-3-phosphate acyltransferase epsilon (Agpat5, Q9D1E8); 1-acyl-sn-glycerol-3-phosphate acyltransferase epsilon (Agpat5, Q8CGN6); Phosphatidate cytidylyltransferase 2 (Cds2, Q99L43); Phosphatidate cytidylyltransferase 2 (Cds2, Q6NSU1); CDP-diacylglycerol--glycerol-3-phosphate 3-phosphatidyltransferase, mitochondrial (Pgs1, Q8BHF7); CDP-diacylglycerol--glycerol-3-phosphate 3-phosphatidyltransferase, mitochondrial (Pgs1, Q8R4R7); Phosphatidylglycerophosphatase and protein-tyrosine phosphatase 1 (Ptpmt1, Q66GT5); Phosphatidylglycerophosphatase and protein-tyrosine phosphatase 1 (Ptpmt1, Q9D622); Glycerol-3-phosphate acyltransferase; Cardiolipin synthase

Genes in the diagram:
Gpam, Crls1

Metabolites:
Coenzyme A; Cytidine monophosphate; Cytidine triphosphate; Dihydroxyacetone phosphate; Glycerol 3-phosphate; Hydrogen Ion; LysoPA(18:1(9Z)/0:0); NAD; NADH; Oleoyl-CoA; PA(18:1(9Z)/18:4(6Z,9Z,12Z,15Z)); PG(16:0/16:0); Phosphate; Pyrophosphate; Stearidonoyl-CoA; Water